EMBL GEMs Arthrobacter crystallopoietes BAB 32: Transport, Outer Membrane
Organism: Arthrobacter crystallopoietes BAB 32
19 reactions and 2 genes.
The model file names no subsystems; reactions are grouped by the subsystem or pathway that their identifiers have in BiGG, VMH, KEGG or MetaCyc, so a group may be only a fragment of its pathway.

- 2-Oxobutanoate [extracellular space] <=> 2-Oxobutanoate [periplasm]. 2-oxobutanoate transport via diffusion (extracellular to periplasm), encoded by WP_005269126.1.
- 4-Hydroxybenzaldehyde [extracellular space] <=> 4-Hydroxybenzaldehyde [periplasm]. 4-hydroxybenzaldehyde transport via diffusion (extracellular to periplasm), encoded by WP_005269126.1.
- Arsenate [extracellular space] <=> Arsenate [periplasm]. Arsenate transporter (extracellular to periplasm), encoded by WP_005269126.1.
- Butanol [extracellular space] <=> Butanol [periplasm]. Butanol transport via diffusion (extracellular to periplasm), encoded by WP_005269126.1.
- Benzyl alcohol [periplasm] <=> Benzyl alcohol [extracellular space]. Benzyl alcohol transport via diffusion (extraorganism to periplasm), encoded by WP_005269126.1.
- Benzoate [extracellular space] <=> Benzoate [periplasm]. Benzoate transport via diffusion (extracellular to periplasm), encoded by WP_005269126.1.
- Fe-enterobactin [extracellular space] + H+ [periplasm] => H+ [cytosol] + Fe-enterobactin [periplasm]. Fe-enterobactin transport via ton system (extracellular), no gene assigned.
- Guanine [extracellular space] <=> Guanine [periplasm]. Guanine transport via diffusion (extracellular to periplasm), encoded by WP_005269126.1.
- 4-Hydroxyphenylacetate [extracellular space] <=> 4-Hydroxyphenylacetate [periplasm]. 4-hydroxyphenylacetate transport via diffusion (extracellular to periplasm), encoded by WP_005274508.1.
- Isobutyrate [extracellular space] <=> Isobutyrate [periplasm]. Isobutyrate transport via diffusion (extracellular to periplasm), encoded by WP_005269126.1.
- M-Xylene [extracellular space] <=> M-Xylene [periplasm]. Xylt1, no gene assigned.
- Oxalate [extracellular space] <=> Oxalate [periplasm]. Oxalate:Formate antiporter (extracellular to periplasm), encoded by WP_005269126.1.
- 1-Propanol [extracellular space] <=> 1-Propanol [periplasm]. Propanol transport via diffusion (extracellular to periplasm), encoded by WP_005269126.1.
- P-methyltoluene [extracellular space] <=> P-methyltoluene [periplasm]. P Xylt1, no gene assigned.
- Toluene [extracellular space] <=> Toluene [periplasm]. Toluene  outer membrane porin transport, encoded by WP_005269126.1.
- Tetradecenoate (n-C14:1) [extracellular space] => Tetradecenoate (n-C14:1) [periplasm]. Tetradecenoate transport via facilitated irreversible diffusion (extracellular to periplasm), no gene assigned.
- Uridine [extracellular space] <=> Uridine [periplasm]. Uridine transport via diffusion (extracellular to periplasm), no gene assigned.
- Vanillin [extracellular space] <=> Vanillin [periplasm]. Vanillin transport via diffusion  extracellular to periplasm, no gene assigned.
- Vanillate [extracellular space] <=> Vanillate [periplasm]. Vanillate transport via diffusion  extracellular to periplasm, no gene assigned.

Genes: WP_005269126.1, WP_005274508.1